Path2Models BMID000000141500: Biosynthesis of vancomycin group antibiotics
Organism: Enterobacter cloacae (strain SCF1)
1 reaction and 2 genes.
The model assigns no subsystems; reactions are grouped by the KEGG pathway of their KEGG reaction, so a group may be only a fragment of its pathway. Arrows are two-way because the pipeline did not curate directions.

- H2O + dTDP-4-dehydro-6-deoxy-alpha-D-glucose ⇌ dTDP-alpha-D-glucose in the intracellular. dTDPglucose 4,6-hydro-lyase (EC 4.2.1.46), encoded by Entcl_1649 or MetaCyc_GH9V_1685_MONOMER.